BL (cumbof/muODE): L-asparagine biosynthesis III (tRNA-dependent)
Organism: an organism or community that the file does not name
7 reactions and 5 genes.

1. L-Glutamine amidohydrolase, EC 3.5.1.38, 3.5.1.2
   H2O + L-Glutamine -> L-Glutamate + NH3  (cytosol)
   Genes: CP001095_1_829

2. D-Glutamine amidohydrolase, EC 3.5.1.38, 3.5.1.2
   H2O + D-Glutamine -> NH3 + D-Glutamate  (cytosol)
   Genes: CP001095_1_829

3. L-Asparagine amidohydrolase, EC 3.5.1.38, 3.5.1.2
   H2O + L-Asparagine -> NH3 + L-Aspartate  (cytosol)
   Genes: CP001095_1_829

4. L-Aspartate ammonia-lyase, EC 3.5.1.38, 3.5.1.2
   L-Aspartate -> NH3 + Fumarate  (cytosol)
   Genes: CP001095_1_829 or CP001095_1_323

5. L-Aspartate:tRNAAsn ligase (AMP-forming), EC 6.1.1.23
   ATP + L-Aspartate + tRNA(Asn) -> PPi + H+ + AMP + Asp-tRNA(Asn)  (cytosol)
   Genes: CP001095_1_707

6. asparaginyl-tRNA synthase (glutamine-hydrolysing), EC 6.3.5.6
   2 H2O + ATP + L-Glutamine + Asp-tRNA(Asn) -> Phosphate + 2 H+ + ADP + L-Glutamate + L-Asparagine + tRNA(Asn)  (cytosol)
   Genes: CP001095_1_256 and CP001095_1_257

7. L-Aspartate:tRNA(Asp) ligase (AMP-forming), EC 6.1.1.23
   ATP + L-Aspartate + tRNA(Asp) <-> PPi + H+ + AMP + L-Aspartyl-tRNA(Asp)  (cytosol)
   Genes: CP001095_1_707

Genes: CP001095_1_829, CP001095_1_323, CP001095_1_707, CP001095_1_256, CP001095_1_257